Fatty acid oxidation in Homo sapiens (part 3 of 3)
Subsystem of Generic genome-scale metabolic model of Homo sapiens (saracardoso/Metabolic_Models), a genome-scale metabolic model of Homo sapiens. It holds 455 reactions and 65 genes.

302. RE3169R, EC 1.1.1.35
   H+ + NADPH + trans,cis,cis,cis,cis-2,10,13,16,19-docosapentaenoyl-CoA <-> 10,13,16,19-docosatetraenoyl-CoA + NADP+  (endoplasmic reticulum)
   Genes: ELOVL1
   Evidence: PMID 10970790

303. RE3174R
   10,13,16,19-docosatetraenoyl-CoA + H+ + malonyl-CoA -> CO2 + CoA + 3-oxo-tetracosa-12,15,18,21-all-cis-tetraenoyl-CoA  (endoplasmic reticulum)
   Genes: ELOVL5 or ELOVL1 or ELOVL6 or ELOVL2
   Evidence: PMID 10970790

304. RE3175R
   H+ + NADPH + 3-oxo-tetracosa-12,15,18,21-all-cis-tetraenoyl-CoA <-> NADP+ + 3(S)-hydroxy-tetracosa-12,15,18,21-all-cis-tetraenoyl-CoA  (endoplasmic reticulum)
   Genes: ELOVL1
   Evidence: PMID 10970790

305. RE3176 (RE3176R)
   3(S)-hydroxy-tetracosa-12,15,18,21-all-cis-tetraenoyl-CoA <-> H2O + trans,cis,cis,cis,cis-2,12,15,18,21-tetracosapentaenoyl-CoA  (endoplasmic reticulum)
   Genes: ELOVL1
   Evidence: PMID 10970790
   MetaNetX MNXR103827

306. RE3173 (RE3173R)
   H+ + NADPH + trans,cis,cis,cis,cis-2,12,15,18,21-tetracosapentaenoyl-CoA <-> 12,15,18,21-tetracosatetraenoyl-CoA + NADP+  (endoplasmic reticulum)
   Genes: ELOVL1
   Evidence: PMID 10970790
   MetaNetX MNXR103824

307. RE3120R, EC 1.2.1.48
   (5Z,8Z,11Z,14Z,17Z)-eicosapentaenoyl-CoA + H+ + malonyl-CoA -> CO2 + CoA + 3-oxo-docosa-7,10,13,16,19-all-cis-pentaenoyl-CoA  (endoplasmic reticulum)
   Genes: ELOVL5 or ELOVL1 or ELOVL6 or ELOVL2
   Evidence: PMID 10970790

308. RE3121R, EC 6.2.1.24
   H+ + NADPH + 3-oxo-docosa-7,10,13,16,19-all-cis-pentaenoyl-CoA <-> NADP+ + 3(S)-hydroxy-docosa-7,10,13,16,19-all-cis-pentaenoyl-CoA  (endoplasmic reticulum)
   Genes: ELOVL1
   Evidence: PMID 10970790

309. RE3122R, EC 1.2.1.48
   3(S)-hydroxy-docosa-7,10,13,16,19-all-cis-pentaenoyl-CoA <-> H2O + 2-trans-7,10,13,16,19-all-cis-docosahexaenoyl-CoA  (endoplasmic reticulum)
   Genes: ELOVL1
   Evidence: PMID 10970790

310. RE3119R, EC 1.14.11.18
   H+ + NADPH + 2-trans-7,10,13,16,19-all-cis-docosahexaenoyl-CoA <-> (7Z,10Z,13Z,16Z,19Z)-docosapentaenoyl-CoA + NADP+  (endoplasmic reticulum)
   Genes: ELOVL1
   Evidence: PMID 10970790

311. RE3147C
   (4Z,7Z,10Z,13Z,16Z,19Z)-docosahexaenoyl-CoA + 3 H+ + NADPH <-> (7Z,10Z,13Z,16Z)-docosatetraenoyl-CoA + NADP+  (cytosol)
   Evidence: PMID 10970790

312. RE3148C
   (7Z,10Z,13Z,16Z)-docosatetraenoyl-CoA + malonyl-CoA -> 3-oxo-tetracosa-9,12,15,18,21-all-cis-pentaenoyl-CoA + CO2 + CoA + H+  (cytosol)
   Genes: ELOVL5 or ELOVL4 or ELOVL6 or ELOVL2
   Evidence: PMID 10970790

313. RE3147R
   (4Z,7Z,10Z,13Z,16Z,19Z)-docosahexaenoyl-CoA + 3 H+ + NADPH <-> (7Z,10Z,13Z,16Z)-docosatetraenoyl-CoA + NADP+  (endoplasmic reticulum)
   Genes: ELOVL1
   Evidence: PMID 10970790

314. RE3161R
   H+ + linoleoyl-CoA + malonyl-CoA -> CO2 + CoA + 3-oxoeicosa-cis,cis-11,14-dienoyl-CoA  (endoplasmic reticulum)
   Genes: ELOVL5 or ELOVL1 or ELOVL6 or ELOVL2
   Evidence: PMID 10970790

315. RE3162R
   H+ + NADPH + 3-oxoeicosa-cis,cis-11,14-dienoyl-CoA <-> NADP+ + (3S)-hydroxy-eicosa-cis,cis-11,14-dienoyl-CoA  (endoplasmic reticulum)
   Genes: ELOVL1
   Evidence: PMID 10970790

316. RE3163R
   (3S)-hydroxy-eicosa-cis,cis-11,14-dienoyl-CoA <-> H2O + trans,cis,cis-2,11,14-eicosatrienoyl-CoA  (endoplasmic reticulum)
   Genes: ELOVL1
   Evidence: PMID 10970790

317. RE3164R
   H+ + NADPH + trans,cis,cis-2,11,14-eicosatrienoyl-CoA <-> (11Z,14Z)-eicosadienoyl-CoA + NADP+  (endoplasmic reticulum)
   Genes: ELOVL1
   Evidence: PMID 10970790

318. RE3165R
   dihomo-gamma-linolenoyl-CoA + H+ + malonyl-CoA -> CO2 + CoA + 3-oxo-docosa-cis,cis,cis-10,13,16-trienoyl-CoA  (endoplasmic reticulum)
   Genes: ELOVL5 or ELOVL1 or ELOVL6 or ELOVL2
   Evidence: PMID 10970790

319. RE3166R, EC 6.2.1.3
   H+ + NADPH + 3-oxo-docosa-cis,cis,cis-10,13,16-trienoyl-CoA <-> NADP+ + 3(S)-hydroxy-10,13,16-all-cis-docosatrienoyl-CoA  (endoplasmic reticulum)
   Genes: ELOVL1
   Evidence: PMID 10970790

320. RE3167R, EC 1.3.1.70
   3(S)-hydroxy-10,13,16-all-cis-docosatrienoyl-CoA <-> H2O + trans,cis,cis,cis-2,10,13,16-docosatetraenoyl-CoA  (endoplasmic reticulum)
   Genes: ELOVL1
   Evidence: PMID 10970790

321. RE3168R, EC 2.3.1.16
   H+ + NADPH + trans,cis,cis,cis-2,10,13,16-docosatetraenoyl-CoA <-> 10,13,16-docosatrienoyl-CoA + NADP+  (endoplasmic reticulum)
   Genes: ELOVL1
   Evidence: PMID 10970790

322. Transport of 2-Methylcrotonoyl Coenzyme A into Cytosol (2MB2COAc)
   tiglyl-CoA [mitochondria] <-> tiglyl-CoA [cytosol]
   Genes: DBI
   Evidence: PMID 20511713, 11859412, 16908521, 8001684
   MetaNetX MNXR94807

323. Transport of (R)-3-Hydroxybutanoyl Coenzyme A into Cytosol (3HBCOARc)
   (R)-3-hydroxybutanoyl-CoA [mitochondria] <-> (R)-3-hydroxybutanoyl-CoA [cytosol]
   Genes: DBI
   Evidence: PMID 20511713, 11859412, 16908521, 8001684
   MetaNetX MNXR94892

324. Transport of Decenoyl Carnitine into Extra Cellular Space (C101CRNe)
   Decenoyl Carnitine [cytosol] -> Decenoyl Carnitine [extracellular]

325. Transport of Butyryl Carnitine into the Extra Cellular Space (C4CRNe), EC 1.1.1.62
   O-butanoylcarnitine [cytosol] -> O-butanoylcarnitine [extracellular]
   MetaNetX MNXR96415

326. Transport of Octenoyl Carnitine into the Extra Cellular Space (C81CRNe)
   Octenoyl Carnitine [cytosol] -> Octenoyl Carnitine [extracellular]

327. Transport of Octanoyl Carnitine into the Extra Cellular Space (C8CRNe)
   L-octanoylcarnitine [cytosol] -> L-octanoylcarnitine [extracellular]
   MetaNetX MNXR96429

328. Transport of Decanoate (N-C10:0) into the E.R. by Diffusion (DCATDr)
   decanoic acid [cytosol] <-> decanoic acid [endoplasmic reticulum]
   MetaNetX MNXR97181

329. Fatty Acid Omega Oxidation (Mc10->W-Ohmc10), Endoplasmatic Reticulum (FAOXMC10OHMC10r)
   H+ + NADPH + O2 + decanoic acid -> H2O + NADP+ + W-Hydroxydecanoicacid  (endoplasmic reticulum)
   Genes: CYP4F2 and CYP4F3
   MetaNetX MNXR99380

330. Transport of W-Hydroxydecanoic Acid by Diffusion (OMHDEACIDTD)
   W-Hydroxydecanoicacid [endoplasmic reticulum] <-> W-Hydroxydecanoicacid [cytosol]
   Evidence: PMID 10331655, 11478366
   MetaNetX MNXR102185

331. Fatty Acid Omega Oxidation (W-Ohmc10->Dc10) (FAOXOHMC10DC10c)
   H2O + 2 NAD+ + W-Hydroxydecanoicacid -> 3 H+ + 2 NADH + Sebacicacid  (cytosol)
   Genes: ALDH3A2 and ADH5
   MetaNetX MNXR99381

332. Activation of Sebacic Acidd (SEBACACT)
   ATP + CoA + Sebacicacid -> AMP + PPi + Sebacoyl Coenzyme A  (cytosol)
   MetaNetX MNXR104305

333. Transport of Sebacic Acid into Cytosol (Diffusion) (SEBACIDtx)
   Sebacicacid [peroxisome] <-> Sebacicacid [cytosol]
   MetaNetX MNXR104306

334. Transport of Dodecenoyl Carnitine into Extra Cellular Space (DDECE1CRNe)
   Dodecenoyl Carnitine [cytosol] -> Dodecenoyl Carnitine [extracellular]

335. Transport of Decadienoyl Carnitine into the Extra Cellular Space (DECDICRNe)
   Decadienoyl Carnitine [cytosol] -> Decadienoyl Carnitine [extracellular]
   Evidence: PMID 21215187

336. Absorption Or Uptake of 13-Docosenoic Acid into Cells (DOCO13EFATP)
   ATP [cytosol] + cis-erucic acid [extracellular] + CoA [cytosol] -> AMP [cytosol] + PPi [cytosol] + 13-Docosenoyl Coenzyme A [cytosol]
   Genes: SLC27A5 or SLC27A6 or SLC27A1 or SLC27A2 or SLC27A3 or SLC27A4
   Evidence: PMID 16868315, 17901542, 17495600

337. Transport of Docosanoic Acid by Diffusion (DOCOSACTDr)
   behenic acid [cytosol] <-> behenic acid [endoplasmic reticulum]
   Evidence: PMID 10331655, 11478365

338. Fatty Acid Omega Oxidation by Hydroxylases (C22->C22Dc), Endoplasmatic Reticulum (FAOXC22C22DCHYr)
   behenic acid + 2 H+ + 3 NADPH + 3 O2 -> 4 H2O + 3 NADP+ + Docosanedioicacid  (endoplasmic reticulum)
   Genes: CYP4F2 and CYP4F3
   Evidence: PMID 15716582, 19783438

339. Transport of Docosanedioic Acid by Diffusion (DOCOSADIACTD)
   Docosanedioicacid [endoplasmic reticulum] <-> Docosanedioicacid [cytosol]
   Evidence: PMID 10331655, 11478366

340. Excretion of Docosanedioic Acid (DOCOSDIACTD)
   Docosanedioicacid [cytosol] <-> Docosanedioicacid [extracellular]
   Evidence: PMID 15716582

341. Fatty Acid Omega Oxidation (C22->W-Ohc22), Endoplasmatic Reticulum (FAOXC22OHC22r)
   behenic acid + NADPH + O2 -> H2O + NADP+ + W-Hydroxydocosanoicacid  (endoplasmic reticulum)
   Genes: CYP4F2 and CYP4F3
   Evidence: PMID 15716582, 19783438

342. Transport of W-Hydroxydocosanoic Acid by Diffusion (OMHDOCOSACTD)
   W-Hydroxydocosanoicacid [endoplasmic reticulum] <-> W-Hydroxydocosanoicacid [cytosol]
   Evidence: PMID 10331655, 11478366

343. Fatty Acid Omega Oxidation (W-Ohc22->C22Dc) (FAOXOHC22C22DCc)
   H2O + 2 NAD+ + W-Hydroxydocosanoicacid -> 2 H+ + 2 NADH + Docosanedioicacid  (cytosol)
   Genes: ALDH3A2 and ADH5
   Evidence: PMID 15716582

344. Fatty Acid Beta Oxidation (C10:1->C8:0), Peroxisomal (FAOXC101C8x)
   (2E)-decenoyl-CoA + CoA + H2O + NAD+ -> acetyl-CoA + H+ + NADH + octanoyl-CoA  (peroxisome)
   Genes: ACAA1 and EHHADH and HSD17B4
   Evidence: PMID 20558530

345. Fatty Acid Beta Xoidation (C12:1->C10), Peroxisomal (FAOXC121C10x)
   (2E)-dodecenoyl-CoA + CoA + H2O + NAD+ -> acetyl-CoA + decanoyl-CoA + H+ + NADH  (peroxisome)
   Genes: ACAA1 and EHHADH and HSD17B4
   Evidence: PMID 10709653, 11296696, 11330072, 16766224

346. Fatty Acid Alpha Oxidation (2-Hydroxyphytanoyl Coenzyme A) (NADP), Peroxisomal (FAOXC15NADPx)
   2-hydroxyphytanoyl-CoA + H2O + NADP+ -> formyl-CoA + 2 H+ + NADPH + pristanic acid  (peroxisome)
   Genes: ALDH3A2 and HACL1
   Evidence: PMID 11356164, 8144536
   MetaNetX MNXR99292

347. Fatty Acid Alpha Oxidation (2-Hydroxyphytanoyl Coenzyme A) (NAD), Peroxisomal (FAOXC15NADx)
   2-hydroxyphytanoyl-CoA + H2O + NAD+ -> formyl-CoA + 2 H+ + NADH + pristanic acid  (peroxisome)
   Genes: ALDH3A2 and HACL1
   Evidence: PMID 11591435
   MetaNetX MNXR99293

348. Fatty Acid Omega Oxidation (C16->W-Ohc16), Endoplasmatic Reticulum (FAOXC16OHC16r)
   H+ + NADPH + O2 + palmitate -> H2O + NADP+ + 16-hydroxyhexadecanoic acid  (endoplasmic reticulum)
   Genes: CYP4F2 and CYP4F3
   Evidence: PMID 4703570, 9827430, 15060085

349. Transport of W-Hydroxypalmitic Acid by Diffusion (OMHPALTD)
   16-hydroxyhexadecanoic acid [endoplasmic reticulum] <-> 16-hydroxyhexadecanoic acid [cytosol]
   Evidence: PMID 10331655, 11478366

350. Fatty Acid Omega Oxidation (W-Ohc16->C16Dc) (FAOXOHC16C16DCc)
   16-hydroxyhexadecanoic acid + H2O + 2 NAD+ -> 3 H+ + 2 NADH + Hexadecanediocacid  (cytosol)
   Genes: ALDH3A2 and ADH5
   Evidence: PMID 15060085

351. Transport of Hexadecanedioc Acid by Diffusion (HEXDIACtr)
   Hexadecanediocacid [cytosol] <-> Hexadecanediocacid [endoplasmic reticulum]
   Evidence: PMID 10331655, 11478366

352. Fatty Acid Activation (C16Dc), Endoplasmatic Reticulum (FAOXC16DCr)
   ATP + CoA + Hexadecanediocacid -> AMP + PPi + Hexadecanedioyl Coenzyme A  (endoplasmic reticulum)
   Genes: ACSL5
   Evidence: PMID 15060085

353. Transport of Hexadecanedioyl Coa (HEXDICOAACBP)
   Hexadecanedioyl Coenzyme A [endoplasmic reticulum] <-> Hexadecanedioyl Coenzyme A [cytosol]
   Genes: DBI
   Evidence: PMID 20511713, 11859412, 16908521, 8001684

354. Transport of Hexadecanedioyl Coa (HEXDICOAACBPx)
   Hexadecanedioyl Coenzyme A [endoplasmic reticulum] -> Hexadecanedioyl Coenzyme A [peroxisome]
   Genes: DBI
   Evidence: PMID 20511713, 11859412, 16908521, 8001684

355. Fatty Acid Beta Oxidation (C16Dc->C14Dc), Peroxisomal (FAOXC16DCC14DCx)
   CoA + H2O + NAD+ + O2 + Hexadecanedioyl Coenzyme A -> acetyl-CoA + H+ + H2O2 + NADH + Tetradecanedioyl Coenzyme A  (peroxisome)
   Genes: ACAA1 and EHHADH and HSD17B4 and ACOX1
   Evidence: PMID 15060085, 9827430

356. Fatty Acid Beta Oxidation (C14Dc->C12Dc), Peroxisomal (FAOXC14DCC12DCx)
   CoA + H2O + NAD+ + O2 + Tetradecanedioyl Coenzyme A -> acetyl-CoA + H+ + H2O2 + NADH + Dodecanedioyl Coenzyme A  (peroxisome)
   Genes: ACAA1 and EHHADH and HSD17B4 and ACOX1
   Evidence: PMID 15060085, 9827430, 12651823

357. Thioesterification of Dodecanedioyl Coenzyme A for Release into Cytosol (C12DCACOT)
   H2O + Dodecanedioyl Coenzyme A -> CoA + H+ + Dodecanedioic Acid  (peroxisome)
   Genes: ACOT8
   Evidence: PMID 15007068, 18538142

358. Transport of Dodecanedioic Acid by Diffusion (C12DCTD)
   Dodecanedioic Acid [peroxisome] <-> Dodecanedioic Acid [cytosol]

359. Activation of Dodecanedioic Acid (C12DCACT)
   ATP + CoA + Dodecanedioic Acid -> AMP + PPi + Dodecanedioyl Coenzyme A  (cytosol)

360. Fatty Acid Beta Oxidation (C12Dc->C10Dc), Peroxisomal (FAOXC12DCC10DCx)
   CoA + H2O + NAD+ + O2 + Dodecanedioyl Coenzyme A -> acetyl-CoA + H+ + H2O2 + NADH + Sebacoyl Coenzyme A  (peroxisome)
   Genes: ACAA1 and EHHADH and HSD17B4 and ACOX1
   Evidence: PMID 15060085, 9827430

361. Fatty Acid Beta Oxidation (C10Dc->C8Dc) (FAOXC10DCC8DCx)
   CoA + H2O + NAD+ + O2 + Sebacoyl Coenzyme A -> acetyl-CoA + H+ + H2O2 + NADH + Suberyl Coenzyme A  (peroxisome)
   Genes: ACAA1 and EHHADH and HSD17B4 and ACOX1
   Evidence: PMID 15060085, 9827430

362. Fatty Acid Beta Oxidation (C8Dc->C6Dc), Peroxisomal (FAOXC8DCC6DCx)
   CoA + H2O + NAD+ + O2 + Suberyl Coenzyme A -> acetyl-CoA + H+ + H2O2 + NADH + Adipoyl Coenzyme A  (peroxisome)
   Genes: ACAA1 and EHHADH and HSD17B4 and ACOX1
   Evidence: PMID 15060085, 9827430

363. Production of Adipoyl Carnitine (ADPCOACROT)
   L-carnitine + Adipoyl Coenzyme A <-> CoA + Adipoyl Carnitine  (peroxisome)
   Genes: CROT
   Evidence: PMID 15060085, 20560540
   MetaNetX MNXR95475

364. Thioesterification of Adipoyl Coenzyme A for Release into Cytosol (ADPCOAPTE)
   H2O + Adipoyl Coenzyme A -> CoA + H+ + Adipic Acid  (peroxisome)
   Genes: ACOT8
   Evidence: PMID 15007068, 18538142
   MetaNetX MNXR95476

365. Transport into Cytosol (Diffusion) (ADPACtx)
   Adipic Acid [peroxisome] <-> Adipic Acid [cytosol]
   MetaNetX MNXR95474

366. Activation of Adipic Acid for Formation of Adipoyl Carnitine (ADPACDAc)
   ATP + CoA + Adipic Acid -> AMP + PPi + Adipoyl Coenzyme A  (cytosol)
   MetaNetX MNXR95473

367. Fatty Acid Beta Oxidation (C6Dc->C4Dc), Peroxisomal (FAOXC6DCC4DCx)
   CoA + H2O + NAD+ + O2 + Adipoyl Coenzyme A -> acetyl-CoA + H+ + H2O2 + NADH + succinyl-CoA  (peroxisome)
   Genes: ACAA1 and EHHADH and HSD17B4 and ACOX1
   Evidence: PMID 15060085, 9827430

368. Production of Succinyl Carnitine (SUCCCROT)
   L-carnitine + succinyl-CoA <-> CoA + Succinyl Carnitine  (peroxisome)
   Genes: CROT
   Evidence: PMID 15060085, 20560540
   MetaNetX MNXR104616

369. Thioesterification of Succinyl Coenzyme A for Release into Cytosol (SUCCOAPET), EC 3.1.2.3
   H2O + succinyl-CoA -> CoA + H+ + succinate  (peroxisome)
   Genes: ACOT8 or ACOT4
   Evidence: PMID 15007068, 18538142
   MetaNetX MNXR104617

370. Formation of 3-Hydroxy-Adipoyl Coa (3HADICOAx), EC 1.3.3.6, 4.2.1.17
   H2O + O2 + Adipoyl Coenzyme A -> H2O2 + 3-Hydroxy-Adipoyl Coenzyme A  (peroxisome)
   Genes: (EHHADH and ACOX1) or (ECH1 and ACOX1)
   Evidence: PMID 2739576

371. Formation of 3-Hydroxy-Adipate (3HADPACx)
   H2O + 3-Hydroxy-Adipoyl Coenzyme A -> CoA + H+ + 3-Hydroxy-Adipate  (peroxisome)
   Evidence: PMID 2739576

372. Thioesterification of Suberyl Coenzyme A for Release into Cytosol (SBCOAACOTx)
   H2O + Suberyl Coenzyme A -> CoA + H+ + Suberic Acid  (peroxisome)
   Genes: ACOT8
   Evidence: PMID 15007068, 18538142
   MetaNetX MNXR104277

373. Transport of Suberic Acid into Cytosol (Diffusion) (SUBEACtx)
   Suberic Acid [peroxisome] <-> Suberic Acid [cytosol]
   MetaNetX MNXR104609

374. Activation of Suberic Acid for Formation of Suberyl Carnitine (SUBERICACT)
   ATP + CoA + Suberic Acid -> AMP + PPi + Suberyl Coenzyme A  (cytosol)
   MetaNetX MNXR104610

375. Production of Suberyl Carnitine (SUBERCROT)
   L-carnitine + Suberyl Coenzyme A <-> CoA + Suberyl Carnitine  (peroxisome)
   Genes: CROT
   Evidence: PMID 15060085, 20560540
   MetaNetX MNXR96430

376. Formation of 3-Hydoxy-Suberyl Coa (3OHSUBCOAx), EC 1.3.3.6, 4.2.1.17
   H2O + O2 + Suberyl Coenzyme A -> H2O2 + 3-Hydoxy-Suberyl Coenzyme A  (peroxisome)
   Genes: (EHHADH and ACOX1) or (ECH1 and ACOX1)

377. Formation of 3-Hydoxy-Suberic Acid (3OHSUBACx)
   H2O + 3-Hydoxy-Suberyl Coenzyme A -> CoA + H+ + 3-Hydoxy-Suberic Acid  (peroxisome)

378. Production of Sebacoyl Carnitine (SEBCOACROT)
   L-carnitine + Sebacoyl Coenzyme A <-> CoA + Sebacoyl Carnitine  (peroxisome)
   Genes: CROT
   Evidence: PMID 15060085, 20560540
   MetaNetX MNXR96375

379. Thioesterification of Sebacoylcoa for Release into Cytosol (SEBCOAPET)
   H2O + Sebacoyl Coenzyme A -> CoA + H+ + Sebacicacid  (peroxisome)
   Genes: ACOT8
   Evidence: PMID 15007068, 18538142
   MetaNetX MNXR104307

380. Formation of 3-Hydroxy-Sebacoyl Coa (3OHSEBCOAx), EC 1.3.3.6, 4.2.1.17
   H2O + O2 + Sebacoyl Coenzyme A -> H2O2 + 3-Hydroxy-Sebacoyl Coenzyme A  (peroxisome)
   Genes: (EHHADH and ACOX1) or (ECH1 and ACOX1)
   Evidence: PMID 8295400, 14708889, 1444166

381. Formation of 3-Hydroxy-Sebacic Acid (3OHSEBACx)
   H2O + 3-Hydroxy-Sebacoyl Coenzyme A -> CoA + H+ + 3-Hydroxy-Sebacic Acid  (peroxisome)
   Evidence: PMID 8295400, 14708889, 1444166

382. Production of Dodecanedioyl Carnitine (FAOXC12DCx)
   L-carnitine + Dodecanedioyl Coenzyme A <-> CoA + Dodecanedioyl Carnitine  (peroxisome)
   Genes: CROT
   Evidence: PMID 15060085, 20560540

383. Fatty Acid Beta Oxidation (C17->C15), Mitochondrial (FAOXC17C15m)
   CoA + FAD + H2O + heptadecanoyl-CoA + NAD+ -> acetyl-CoA + FADH2 + H+ + NADH + pentadecanoyl-CoA  (mitochondria)
   Genes: ACADVL and HADHA and HADHB
   MetaNetX MNXR99311

384. Beta Oxidation of Long Chain Fatty Acid (Odd Chain) (FAOXC150m), EC 1.3.99.3
   6 CoA + 6 FAD + 6 H2O + 6 NAD+ + pentadecanoyl-CoA -> 6 acetyl-CoA + 6 FADH2 + 6 H+ + 6 NADH + propanoyl-CoA  (mitochondria)
   Genes: ACADM or ACADS
   Evidence: PMID 2565344
   MetaNetX MNXR99291

385. Fatty Acid Beta Oxidation (C15->C13), Mitochondrial (FAOXC15C13m)
   CoA + FAD + H2O + NAD+ + pentadecanoyl-CoA -> acetyl-CoA + FADH2 + H+ + NADH + Tridecanoyl Coenzyme A  (mitochondria)
   Genes: ACADVL and HADHA and HADHB

386. Fatty Acid Beta Oxidation (C13->C11), Mitochondrial (FAOXC13C11m)
   CoA + FAD + H2O + NAD+ + Tridecanoyl Coenzyme A -> acetyl-CoA + FADH2 + H+ + NADH + Undecanoyl Coenzyme A  (mitochondria)
   Genes: ACADVL and HADHA and HADHB

387. Fatty Acid Beta Oxidation (C11->C9), Mitochondrial (FAOXC11C9m)
   CoA + FAD + H2O + NAD+ + Undecanoyl Coenzyme A -> acetyl-CoA + FADH2 + H+ + NADH + Nonanoyl Coenzyme A  (mitochondria)
   Genes: ACADM and ECHS1 and HADH and ACAA2

388. Fatty Acid Beta Oxidation (C9->C7), Mitochondrial (FAOXC9C7m)
   CoA + FAD + H2O + NAD+ + Nonanoyl Coenzyme A -> acetyl-CoA + FADH2 + H+ + NADH + Heptanoyl Coenzyme A  (mitochondria)
   Genes: ACADM and ECHS1 and HADH and ACAA2

389. Fatty Acid Beta Oxidation (C7->C5), Mitochondrial (FAOXC7C5m)
   CoA + FAD + H2O + NAD+ + Heptanoyl Coenzyme A -> acetyl-CoA + FADH2 + H+ + NADH + Pentanoyl Coenzyme A  (mitochondria)
   Genes: ACADM and ECHS1 and HADH and ACAA2

390. Fatty Acid Beta Oxidation (C5->C3), Mitochondrial (FAOXC5C3x)
   CoA + FAD + H2O + NAD+ + Pentanoyl Coenzyme A -> acetyl-CoA + FADH2 + H+ + NADH + propanoyl-CoA  (mitochondria)
   Genes: ACADS and ECHS1 and HADH and ACAA2

391. Fatty Acid Beta Oxidation (C18:2->C16:2), Mitochondrial (FAOXC182C162m)
   CoA + FAD + H2O + linoleoyl-CoA + NAD+ -> acetyl-CoA + FADH2 + H+ + NADH + 7,10-Hexadecadienoyl Coenzyme A  (mitochondria)
   Genes: ACADVL and HADHA and HADHB

392. Fatty Acid Beta Oxidation (C16:2->C14:2), Mitochondrial (FAOXC162C142m)
   CoA + FAD + H2O + NAD+ + 7,10-Hexadecadienoyl Coenzyme A -> acetyl-CoA + FADH2 + H+ + NADH + 5,8-Tetradecadienoyl Coenzyme A  (mitochondria)
   Genes: ACADVL and HADHA and HADHB
   Evidence: PMID 20195903, 20490924

393. Fatty Acid Beta Oxidation (C18:2->C18:2Oh), Mitochondrial (FAOXC182C182OHm)
   FAD + H2O + linoleoyl-CoA -> FADH2 + 3-Hydroxyoctadecadienoyl Coenzyme A  (mitochondria)
   Genes: ACADVL and HADHA
   Evidence: PMID 9510849

394. Transport of 3-Hydroxyoctadecadienoyl Coenzyme A from Mitochondria into Cytosol (OCTDEC2ACBP)
   3-Hydroxyoctadecadienoyl Coenzyme A [mitochondria] <-> 3-Hydroxyoctadecadienoyl Coenzyme A [cytosol]
   Genes: DBI
   Evidence: PMID 20511713, 11859412, 16908521, 8001684

395. Fatty Acid Beta Oxidation (C22:5->C22:6), Mitochondrial (FAOXC225C226m)
   (4Z,7Z,10Z,13Z,16Z)-docosapentaenoyl-CoA + FAD -> FADH2 + 2,4,7,10,13,16-Docosahexenoyl Coenzyme A  (mitochondria)
   Genes: ACADVL

396. Fatty Acid Beta Oxidation (C22:6->C22:5), Mitochondrial (FAOXC226C225m)
   H+ + NADPH + 2,4,7,10,13,16-Docosahexenoyl Coenzyme A -> NADP+ + 3,7,10,13,16-Docosapentenoyl Coenzyme A  (mitochondria)
   Genes: DECR1
   Evidence: PMID 7818482

397. Isomerization (C22:5), Mitochondrial (FAOXC225m)
   3,7,10,13,16-Docosapentenoyl Coenzyme A -> 2,7,10,13,16-Docosapentenoyl Coenzyme A  (mitochondria)
   Genes: ECI1

398. Fatty Acid Beta Oxidation (C22:5->C20:4), Mitochondrial (FAOXC225C204m)
   CoA + H2O + NAD+ + 2,7,10,13,16-Docosapentenoyl Coenzyme A -> acetyl-CoA + H+ + NADH + 5,8,11,14-Eicosatetraenoyl Coenzyme A  (mitochondria)
   Genes: HADHA and HADHB
   Evidence: PMID 20195903, 20490924

399. Fatty Acid Beta Oxidation (C20:4->C18:4), Mitochondrial (FAOXC204C184m)
   CoA + FAD + H2O + NAD+ + 5,8,11,14-Eicosatetraenoyl Coenzyme A -> acetyl-CoA + FADH2 + H+ + NADH + 3,6,9,12-Octadecatetraenoyl Coenzyme A  (mitochondria)
   Genes: ACADVL and HADHA and HADHB
   Evidence: PMID 20195903, 20490924

400. Isomerization of (C18:4), Mitochondrial (FAOXC184m)
   3,6,9,12-Octadecatetraenoyl Coenzyme A -> 2,6,9,12-Octadecatetraenoyl Coenzyme A  (mitochondria)
   Genes: ECI1

401. Fatty Acid Beta Oxidation (C18:4->C16:3), Mitochondrial (FAOXC184C163m)
   CoA + H2O + NAD+ + 2,6,9,12-Octadecatetraenoyl Coenzyme A -> acetyl-CoA + H+ + NADH + 4,7,10-Hexadecatrienoyl Coenzyme A  (mitochondria)
   Genes: HADHA and HADHB
   Evidence: PMID 20195903, 20490924

402. Fatty Acid Beta Oxidation (C22:6->C22:7), Mitochondrial (FAOXC226C227m)
   (4Z,7Z,10Z,13Z,16Z,19Z)-docosahexaenoyl-CoA + FAD -> FADH2 + 2,4,7,10,13,16,19-Docosaheptenoyl Coenzyme A  (mitochondria)
   Genes: ACADVL

403. Fatty Acid Beta Oxidation (C22:7->C22:6), Mitochondrial (FAOXC227C226m)
   H+ + NADPH + 2,4,7,10,13,16,19-Docosaheptenoyl Coenzyme A -> NADP+ + 3,7,10,13,16,19-Docosahexenoyl Coenzyme A  (mitochondria)
   Genes: DECR1
   Evidence: PMID 7818482

404. Isomerization (C22:6), Mitochondrial (FAOXC226m)
   3,7,10,13,16,19-Docosahexenoyl Coenzyme A -> 2,7,10,13,16,19-Docosahexenoyl Coenzyme A  (mitochondria)
   Genes: ECI1

405. Fatty Acid Beta Oxidation (C22:6->C20:5), Mitochondrial (FAOXC226C205m)
   CoA + H2O + NAD+ + 2,7,10,13,16,19-Docosahexenoyl Coenzyme A -> acetyl-CoA + H+ + NADH + 5,8,11,14,17-Eicosapentenoyl Coenzyme A  (mitochondria)
   Genes: ACADVL and HADHA and HADHB
   Evidence: PMID 20195903, 20490924

406. Fatty Acid Beta Oxidation (C20:5->C18:5), Mitochondrial (FAOXC205C185m)
   CoA + FAD + H2O + NAD+ + 5,8,11,14,17-Eicosapentenoyl Coenzyme A -> acetyl-CoA + FADH2 + H+ + NADH + 3,6,9,12,15-Octadecapentenoyl Coenzyme A  (mitochondria)
   Genes: ACADVL and HADHA and HADHB
   Evidence: PMID 20195903, 20490924

407. Isomerization (C18:5), Mitochondrial (FAOXC185m)
   3,6,9,12,15-Octadecapentenoyl Coenzyme A -> 2,6,9,12,15-Octadecapentenoyl Coenzyme A  (mitochondria)
   Genes: ECI1

408. Fatty Acid Beta Oxidation (C18:5->C16:4), Mitochondrial (FAOXC185C164m)
   CoA + H2O + NAD+ + 2,6,9,12,15-Octadecapentenoyl Coenzyme A -> acetyl-CoA + H+ + NADH + 4,7,10,13-Hexadecatetraenoyl Coenzyme A  (mitochondria)
   Genes: ACADVL and HADHA and HADHB
   Evidence: PMID 20195903, 20490924

409. Hydrolysis of 5, 8, 11, 14, 17-Eicosapentenoylcoa to 5, 8, 11, 14, 17-Eicosapentenoic Acid (5EIPENCm), EC 3.1.2.2
   H2O + 5,8,11,14,17-Eicosapentenoyl Coenzyme A -> CoA + H+ + 5,8,11,14,17-Eicosapentenoic Acid  (mitochondria)
   Genes: ACOT7 or ACOT8 or ACOT13 or ACOT2
   Evidence: PMID 11755680

410. Fatty Acid Beta Oxidation (C24:1->C22:1), Peroxisomal (FAOXC241C221x)
   (15Z)-tetracosenoyl-CoA + CoA + H2O + NAD+ + O2 -> acetyl-CoA + H+ + H2O2 + NADH + 13-Docosenoyl Coenzyme A  (peroxisome)
   Genes: ACAA1 and EHHADH and HSD17B4 and ACOX1
   Evidence: PMID 20626744

411. Fatty Acid Beta Oxidation (C22:1->C20:1), Peroxisomal (FAOXC221C201x)
   CoA + H2O + NAD+ + O2 + 13-Docosenoyl Coenzyme A -> acetyl-CoA + H+ + H2O2 + NADH + 11-Eicosenoyl Coenzyme A  (peroxisome)
   Genes: ACAA1 and EHHADH and HSD17B4 and ACOX1
   Evidence: PMID 20626744

412. Fatty Acid Beta Xoidation (C20:1->C18:1), Peroxisomal (FAOXC201C181x)
   CoA + H2O + NAD+ + O2 + 11-Eicosenoyl Coenzyme A -> acetyl-CoA + H+ + H2O2 + NADH + 9-Octadecenoyl Coenzyme A  (peroxisome)
   Genes: ACAA1 and EHHADH and HSD17B4 and ACOX1
   Evidence: PMID 20626744, 3821403

413. Fatty Acid Beta Xoidation (C18:1->C16:1), Peroxisomal (FAOXC181C161x)
   CoA + H2O + NAD+ + O2 + 9-Octadecenoyl Coenzyme A -> acetyl-CoA + H+ + H2O2 + NADH + 7-Hexadecenoyl Coenzyme A  (peroxisome)
   Genes: ACAA1 and EHHADH and HSD17B4 and ACOX1
   Evidence: PMID 10709653, 11296696, 11330072, 16766224, 3821403

414. Fatty Acid Beta Xoidation (C16:1->C14:1), Peroxisomal (FAOXC161C141x)
   CoA + H2O + NAD+ + O2 + 7-Hexadecenoyl Coenzyme A -> acetyl-CoA + H+ + H2O2 + NADH + 5-Tetradecenoyl Coenzyme A  (peroxisome)
   Genes: ACAA1 and EHHADH and HSD17B4 and ACOX1
   Evidence: PMID 10709653, 11296696, 11330072, 16766224

415. Fatty Acid Beta Xoidation (C14:1->C12:1), Peroxisomal (FAOXC141C121x)
   CoA + H2O + NAD+ + O2 + 5-Tetradecenoyl Coenzyme A -> (3Z)-dodecenoyl-CoA + acetyl-CoA + H+ + H2O2 + NADH  (peroxisome)
   Genes: ACAA1 and EHHADH and HSD17B4 and ACOX1
   Evidence: PMID 10709653, 11296696, 11330072, 16766224

416. Fatty Acid Beta Oxidation (C5->C5Oh), Mitochondrial (FAOXC5C5OHm)
   3-methylcrotonyl-CoA + H2O -> 3-Hydroxyisovaleryl Coenzyme A  (mitochondria)

417. Transport of 3-Hydroxyisovalerylcoa from Mitochondria into the Cytosol (HIVCACBP)
   3-Hydroxyisovaleryl Coenzyme A [mitochondria] <-> 3-Hydroxyisovaleryl Coenzyme A [cytosol]
   Genes: DBI
   Evidence: PMID 20511713, 11859412, 16908521, 8001684

418. Fatty Acid Beta Oxidation Trans (C18:2->C16:2), Mitochondrial (FAOXTC182TC162m)
   (6Z,9Z)-octadecadienoyl-CoA + CoA + FAD + H2O + NAD+ -> acetyl-CoA + FADH2 + H+ + NADH + Trans7,10-Hexadecadienoyl Coenzyme A  (mitochondria)
   Genes: ACADVL and HADHA and HADHB
   Evidence: PMID 20195903, 20490924

419. Fatty Acid Beta Oxidation (C16:2->C16:2Oh), Mitochondrial (FAOXC162C162OHm)
   FAD + H2O + Trans7,10-Hexadecadienoyl Coenzyme A -> FADH2 + 3-Hydroxy Trans7,10-Hexadecadienoyl Coenzyme A  (mitochondria)
   Genes: ACADVL and HADHA
   Evidence: PMID 21281499

420. Transport of 3-Hydroxy Trans7, 10-Hexadecadienoylcoa from Mitochondria into Cytosol (C162ACBP)
   3-Hydroxy Trans7,10-Hexadecadienoyl Coenzyme A [mitochondria] <-> 3-Hydroxy Trans7,10-Hexadecadienoyl Coenzyme A [cytosol]
   Genes: DBI
   Evidence: PMID 20511713, 11859412, 16908521, 8001684

421. Fatty Acid Beta Oxidation Trans (C16:2->C14:2), Mitochondrial (FAOXTC162TC142m)
   CoA + FAD + H2O + NAD+ + Trans7,10-Hexadecadienoyl Coenzyme A -> acetyl-CoA + FADH2 + H+ + NADH + Trans5,8Tetradecadienoyl Coenzyme A  (mitochondria)
   Genes: ACADVL and HADHA and HADHB
   Evidence: PMID 20195903, 20490924

422. Fatty Acid Beta Oxidation (C14:2->C14:2Oh), Mitochondrial (FAOXC142C142OHm)
   FAD + H2O + Trans5,8Tetradecadienoyl Coenzyme A -> FADH2 + 3-Hydroxy Trans5,8Tetradecadienoyl Coenzyme A  (mitochondria)
   Genes: ACADVL and HADHA
   Evidence: PMID 21281499

423. Transport of 3-Hydroxytetradeca Dienoyl Coenzyme A from Mitochondria into Cytosol (C142ACBP)
   3-Hydroxy Trans5,8Tetradecadienoyl Coenzyme A [mitochondria] <-> 3-Hydroxy Trans5,8Tetradecadienoyl Coenzyme A [cytosol]
   Genes: DBI
   Evidence: PMID 20511713, 11859412, 16908521, 8001684

424. Fatty Acid Beta Oxidation Trans (C14:2->C12:2), Mitochondrial (FAOXTC142TC122m)
   CoA + FAD + H2O + NAD+ + Trans5,8Tetradecadienoyl Coenzyme A -> acetyl-CoA + FADH2 + H+ + NADH + Trans3,6Dodecadienoyl Coenzyme A  (mitochondria)
   Genes: ACADVL and HADHA and HADHB
   Evidence: PMID 20195903, 20490924

425. Isomerization Trans (C12:2), Mitochondrial (FAOXTC122m)
   Trans3,6Dodecadienoyl Coenzyme A -> Trans2,6Dodecadienoyl Coenzyme A  (mitochondria)
   Genes: ECI1

426. Fatty Acid Beta Oxidation Trans (C12:2->C10:1), Mitochondrial (FAOXTC122TC101m)
   CoA + H2O + NAD+ + Trans2,6Dodecadienoyl Coenzyme A -> acetyl-CoA + H+ + NADH + Trans4Decenoyl Coenzyme A  (mitochondria)
   Genes: ECHS1 and HADH and ACAA2
   Evidence: PMID 20195903, 20490924

427. Fatty Acid Beta Oxidation Trans (C10:1->C10:2), Mitochondrial (FAOXTC101TC102m)
   FAD + Trans4Decenoyl Coenzyme A -> FADH2 + Cis2Trans4Decadienoyl Coenzyme A  (mitochondria)
   Genes: ACADM
   Evidence: PMID 15337167

428. Fatty Acid Beta Oxidation Trans (C10:2->C10:1), Mitochondrial (FAOXTC102C101m)
   H+ + NADPH + Cis2Trans4Decadienoyl Coenzyme A -> NADP+ + trans-3-decenoyl-CoA  (mitochondria)
   Genes: DECR1
   Evidence: PMID 7818482

429. Hydrolysis of Trans7, 10-Hexadecadienoylcoa to 7Z, 10Z-Hexadecadienoic Acid (THEXDDm), EC 3.1.2.2
   H2O + Trans7,10-Hexadecadienoyl Coenzyme A -> CoA + H+ + 7Z,10Z-Hexadecadienoic Acid  (mitochondria)
   Genes: ACOT7 or ACOT8 or ACOT13 or ACOT2
   Evidence: PMID 11755680

430. Transport of Glutaryl Coenzyme A from Mitochondria into Cytosol (GLUTCOAACBP)
   glutaryl-CoA [mitochondria] <-> glutaryl-CoA [cytosol]
   Genes: DBI
   Evidence: PMID 20511713, 11859412, 16908521, 8001684

431. Transport of Isovaleryl Coenzyme A from Mitochondria into Cytosol (IVCOAACBP)
   isovaleryl-CoA [mitochondria] -> isovaleryl-CoA [cytosol]
   Genes: DBI
   Evidence: PMID 20511713, 11859412, 16908521, 8001684
   MetaNetX MNXR100894

432. Uptake of Vaccenic Acid (OCT11EFATP)
   ATP [cytosol] + cis-vaccenic acid [extracellular] + CoA [cytosol] -> AMP [cytosol] + PPi [cytosol] + 11-Octadecenoyl Coenzyme A [cytosol]
   Genes: SLC27A5 or SLC27A6 or SLC27A1 or SLC27A2 or SLC27A3 or SLC27A4
   Evidence: PMID 16868315, 17901542, 17495600
   MetaNetX MNXR102151

433. Transport of 3-Hydroxy-Octadecenoyl Carnitine into Extra Cellular Space (OCTDECE1CRNe)
   3-Hydroxy-Octadecenoyl Carnitine [cytosol] -> 3-Hydroxy-Octadecenoyl Carnitine [extracellular]

434. Activation of Succinate (SUCCACT)
   ATP + CoA + succinate -> AMP + PPi + succinyl-CoA  (cytosol)

435. Transport of Myristoyl Carnitine into Extra Cellular Space (TDCRNe)
   tetradecenoylcarnitine(5) [cytosol] -> tetradecenoylcarnitine(5) [extracellular]
   MetaNetX MNXR104751

436. Transport of Tetradecenoyl Carnitine into Extra Cellular Space (TETDECE1CRNe)
   Tetradecenoyl Carnitine [cytosol] -> Tetradecenoyl Carnitine [extracellular]

437. Acylcoa Hydrolase, Cis, Cis-11, 14-Eicosadienoyl Coenzyme A (CE4843HYDc), EC 3.1.2.2
   (11Z,14Z)-eicosadienoyl-CoA + H2O -> CoA + H+ + Cis,Cis-11,14-Eicosadienoic Acid  (cytosol)

438. Acylcoa Hydrolase, Cytosolic (HXCOAc), EC 3.1.2.2
   H2O + hexanoyl-CoA <-> CoA + H+ + Hexanoate (N-C6:0)  (cytosol)
   MetaNetX MNXR99139

439. Hydrolysis of Tetradecadienoyl Coenzyme A to Cis-5, 8-Tetradecadienoic Acid (TETDECA511ACc), EC 3.1.2.2
   H2O + Tetradecadienoyl Coenzyme A -> CoA + H+ + Cia-5,8, Tetradecadienoic Acid  (cytosol)

440. Hydrolysis of Fatty Acyl Coenzyme A (14:1) (TTDCEAc)
   H2O + Tetradecenoyl Coenzyme A (N-C14:1) -> (9E)-tetradecenoic acid + CoA + H+  (cytosol)
   Genes: ACOT1

441. Formation of Hexanoic Acid (CAPROICc)
   H2O + hexanoyl-CoA -> CoA + H+ + hexanoic acid  (cytosol)
   Evidence: PMID 8371066

442. Formation of 5-Hydroxy-Hexanoate (5OHHEXAc)
   H+ + hexanoic acid + NADPH + O2 -> H2O + NADP+ + 5-Hydroxyhexanoic Acid  (cytosol)
   Evidence: PMID 8371066

443. Formation of 7-Hydroxy-Octanoate (7OHOCTAc)
   H+ + NADPH + O2 + octanoic acid -> H2O + NADP+ + 7-Hydroxy-Octanoate  (cytosol)
   Evidence: PMID 8799296, 2094705

444. Formation of Ethylmalonyl Coa (ETHMALCOAc)
   butyryl-CoA + CO2 -> H+ + Ethylmalonyl Coenzyme A  (cytosol)
   Evidence: PMID 500826, 8283379, 22133302, 8725270

445. Formation of Ethylmalonic Acid (ETHMALACc)
   H2O + Ethylmalonyl Coenzyme A -> CoA + H+ + Ethylmalonic Acid  (cytosol)
   Evidence: PMID 500826, 8283379, 22133302, 8725270

446. Formation of Methyl-Succinyl Coa (METHSUCCOAc), EC 1.1.1.27
   Ethylmalonyl Coenzyme A -> Methyl-Succinyl Coenzyme A  (cytosol)
   Evidence: PMID 8799296, 2094705

447. Formation of Methyl-Succinate (METHSUCC)
   H2O + Methyl-Succinyl Coenzyme A -> CoA + H+ + Methyl-Succinate  (cytosol)
   Evidence: PMID 8799296, 2094705

448. Dehydrogenation of Heptadecanoyl Coa (HPDECECOAm), EC 1.3.8.8
   FAD + heptadecanoyl-CoA -> FADH2 + Trans-Delta-2-Heptadecanoyl Coenzyme A  (mitochondria)
   Genes: ACADL

449. Hydrolysis of Heptadecenoyl Coa (HPDECEm), EC 3.1.2.2
   H2O + Trans-Delta-2-Heptadecanoyl Coenzyme A -> CoA + H+ + Trans-Delta-2-Heptadecanoic Acid  (mitochondria)
   Genes: ACOT7 or ACOT8 or ACOT13 or ACOT2
   Evidence: PMID 11755680

450. Hydrolysis of Trans, Cis, Cis-2, 11, 14-Eicosatrienoyl Coenzyme A to Trans, Cis, Cis-2, 11, 14-Eicosatrienoic Acid (EIC21114TRc), EC 3.1.2.2
   H2O + trans,cis,cis-2,11,14-eicosatrienoyl-CoA -> CoA + H+ + Trans,Cis,Cis-2,11,14-Eicosatrienoic Acid  (cytosol)
   Genes: ACOT7 or ACOT13 or ACOT11 or ACOT1
   Evidence: PMID 11755680

451. Electron Transfer Flavoprotein (ETF)
   FADH2 + Electron Transfer Flavoprotein Oxidized -> FAD + Electron Transfer Flavoprotein Reduced  (mitochondria)
   Genes: ETFB and ETFA
   Evidence: PMID 3170610, 7601336
   MetaNetX MNXR97965

452. Electron Transfer Flavoprotein-Ubiquinone Oxidoreductase (ETFQO), EC 1.5.5.1
   ubiquinone + Electron Transfer Flavoprotein Reduced -> ubiquinol + Electron Transfer Flavoprotein Oxidized  (mitochondria)
   Genes: ETFDH
   Evidence: PMID 10444348, 12049629
   MetaNetX MNXR97966

453. Peroxisomal Acyl Coenzyme A Thioesterase (PTE4x)
   H2O + phytanoyl-CoA -> CoA + H+ + Phytanate  (peroxisome)
   Genes: ACOT2
   Evidence: PMID 10944470
   MetaNetX MNXR103328

454. Fatty Acid Activation (C16Br), Peroxisomal (FAOXC16BRx)
   ATP + CoA + Phytanate -> AMP + phytanoyl-CoA + PPi  (peroxisome)
   Genes: SLC27A2
   Evidence: PMID 11591435
   MetaNetX MNXR99186

Boundary reactions, extracellular, both ways: Cis,Cis-11,14-Eicosadienoic Acid.